D-Amino acid metabolism - Pseudomonas aeruginosa PAO1-VE13
KEGG pathway paev00470
Organism: Pseudomonas aeruginosa PAO1-VE13 (Prokaryotes > Bacteria > other Gammaproteobacteria > Pseudomonas)
The steps and any description are KEGG's general ones. This genome's genes are matched to them by orthology.
Class: Metabolism > Metabolism of other amino acids

## Hydroxyproline degradation, trans-4-hydroxy-L-proline => 2-oxoglutarate (module M00948, complete in this genome)
1. Hydroxyproline <=> cis-4-Hydroxy-D-proline (R03296, EC 5.1.1.8). Catalysed by 4-hydroxyproline epimerase: N297_1308.
2. cis-4-Hydroxy-D-proline => 1-Pyrroline-4-hydroxy-2-carboxylate. cis-4-Hydroxy-D-proline + Acceptor <=> 1-Pyrroline-4-hydroxy-2-carboxylate + Reduced acceptor (R11428, EC 1.5.99.-). Catalysed by D-hydroxyproline dehydrogenase subunit beta: N297_1307; D-hydroxyproline dehydrogenase subunit alpha: N297_1304; D-hydroxyproline dehydrogenase subunit gamma: N297_1306.
3. 1-Pyrroline-4-hydroxy-2-carboxylate => 2,5-Dioxopentanoate. 1-Pyrroline-4-hydroxy-2-carboxylate + H2O <=> 2,5-Dioxopentanoate + Ammonia (R02280, EC 3.5.4.22). Catalysed by 1-pyrroline-4-hydroxy-2-carboxylate deaminase: N297_1293.
4. 2,5-Dioxopentanoate => 2-Oxoglutarate. 2,5-Dioxopentanoate + NADP+ + H2O <=> 2-Oxoglutarate + NADPH + H+ (R00264, EC 1.2.1.26). Catalysed by 2,5-dioxopentanoate dehydrogenase: N297_1292, N297_2290.

## D-Arginine racemization, D-arginine => L-arginine (module M00947, complete in this genome)
1. D-Arginine => 5-Guanidino-2-oxopentanoate. D-Arginine + Acceptor + H2O <=> 5-Guanidino-2-oxopentanoate + Ammonia + Reduced acceptor (R11018, EC 1.4.99.6). Catalysed by D-arginine dehydrogenase: N297_3989.
2. 5-Guanidino-2-oxopentanoate => L-Arginine. 5-Guanidino-2-oxopentanoate + NADH + H+ + Ammonia <=> L-Arginine + NAD+ + H2O (R11031, EC 1.4.1.25). Catalysed by L-arginine dehydrogenase: N297_3988. Alternatively: 5-Guanidino-2-oxopentanoate + NADPH + H+ + Ammonia <=> L-Arginine + NADP+ + H2O (R11032, EC 1.4.1.25). Catalysed by L-arginine dehydrogenase: N297_3988.

## Staphylopine biosynthesis, L-histidine => staphylopine (module M00949, partly present)
1. L-Histidine <=> D-Histidine. Reaction R12313. No gene is listed for this step.
2. D-Histidine => (2S)-2-Amino-4-{[(1R)-1-carboxy-2-(1H-imidazol-4-yl)ethyl]amino}butanoate. S-Adenosyl-L-methionine + D-Histidine <=> (2S)-2-Amino-4-{[(1R)-1-carboxy-2-(1H-imidazol-4-yl)ethyl]amino}butanoate + 5'-Methylthioadenosine (R12341, EC 2.5.1.152). Catalysed by histidine 2-aminobutanoyltransferase: N297_5005.
3. (2S)-2-Amino-4-{[(1R)-1-carboxy-2-(1H-imidazol-4-yl)ethyl]amino}butanoate => Staphylopine. Staphylopine + NADP+ + H2O <=> (2S)-2-Amino-4-{[(1R)-1-carboxy-2-(1H-imidazol-4-yl)ethyl]amino}butanoate + Pyruvate + NADPH + H+ (R12237, EC 1.5.1.52). Catalysed by staphylopine/pseudopaline/yersinopine dehydrogenase: N297_5004.

## Further reactions
L-Alanine <=> D-Alanine (R00401, EC 5.1.1.1). Catalysed by alanine racemase: alr (N297_5100), alr (N297_5482).
D-Alanine => D-Alanyl-D-alanine. ATP + 2 D-Alanine <=> ADP + Orthophosphate + D-Alanyl-D-alanine (R01150, EC 6.3.2.4). Catalysed by D-alanine-D-alanine ligase: N297_4333, ddl (N297_4555).
D-Glutamine => D-Glutamate. D-Glutamine + H2O <=> D-Glutamate + Ammonia (R01579, EC 3.5.1.2, 3.5.1.38). Catalysed by glutaminase: glsA (N297_1683); glutamin-(asparagin-)ase: ansB (N297_1377).
D-Glutamate => UDP-N-acetylmuramoyl-L-alanyl-D-glutamate. ATP + UDP-N-acetylmuramoyl-L-alanine + D-Glutamate <=> ADP + Orthophosphate + UDP-N-acetylmuramoyl-L-alanyl-D-glutamate (R02783, EC 6.3.2.9). Catalysed by UDP-N-acetylmuramoylalanine--D-glutamate ligase: murD (N297_4559).
L-Glutamate <=> D-Glutamate (R00260, EC 5.1.1.3). Catalysed by glutamate racemase: murI (N297_4817).
D-Serine <=> Pyruvate. D-Serine <=> Pyruvate + Ammonia (R00221, EC 4.3.1.18). Catalysed by D-serine dehydratase: dsdA (N297_3476).
D-Phenylalanine => Phenylpyruvate. D-Phenylalanine + H2O + Quinone <=> Phenylpyruvate + Ammonia + Hydroquinone (R01374, EC 1.4.5.1). Catalysed by D-amino-acid dehydrogenase: N297_5257, N297_5484.
LL-2,6-Diaminoheptanedioate <=> meso-2,6-Diaminoheptanedioate (R02735, EC 5.1.1.7). Catalysed by diaminopimelate epimerase: dapF (N297_5458).
meso-2,6-Diaminoheptanedioate => L-Lysine. meso-2,6-Diaminoheptanedioate <=> L-Lysine + CO2 (R00451, EC 4.1.1.20). Catalysed by diaminopimelate decarboxylase: lysA (N297_5457).
Pseudopaline + NADP+ + H2O <=> N-[(3S)-3-Amino-3-carboxypropyl]-L-histidine + 2-Oxoglutarate + NADPH + H+ (R13703). Catalysed by staphylopine/pseudopaline/yersinopine dehydrogenase: N297_5004.

## Modules complete in this genome
D-Arginine racemization, D-arginine => L-arginine (M00947)
Hydroxyproline degradation, trans-4-hydroxy-L-proline => 2-oxoglutarate (M00948)
